Path2Models BMID000000140417: Styrene degradation
Organism: Oceanithermus profundus (strain DSM 14977 / NBRC 100410 / VKM B-2274 / 506)
2 reactions and 4 genes.
The model assigns no subsystems; reactions are grouped by the KEGG pathway of their KEGG reaction, so a group may be only a fragment of its pathway. Arrows are two-way because the pipeline did not curate directions.

- H2O + acrylamide ⇌ acrylate + NH4(+) in the intracellular. R05551 (EC 3.5.1.4, 3.5.1.49), encoded by MetaCyc_GH5I_159_MONOMER or MetaCyc_GH5I_235_MONOMER.
- H2O + 4-fumarylacetoacetate(2-) ⇌ H(+) + acetoacetate + fumarate(2-) in the intracellular. 4-fumarylacetoacetate fumarylhydrolase (EC 3.7.1.2), encoded by MetaCyc_GH5I_743_MONOMER or MetaCyc_GH5I_1568_MONOMER.

Genes: MetaCyc_GH5I_159_MONOMER, MetaCyc_GH5I_235_MONOMER, MetaCyc_GH5I_743_MONOMER, MetaCyc_GH5I_1568_MONOMER